Pathway: Metabolic pathways - Mycoplasma seminis
KEGG pathway mses01100
Organism: Mycoplasma seminis (Prokaryotes > Bacteria > Mycoplasmatota > Mycoplasma)
Genes are placed on KEGG's reference pathway by orthology. The organism may not use every step.
Class: Pathway map

## Glycolysis, core module involving three-carbon compounds (module M00002, complete in this genome)
1) Glycerone phosphate <=> D-Glyceraldehyde 3-phosphate. D-Glyceraldehyde 3-phosphate <=> Glycerone phosphate (R01015, EC 5.3.1.1). Catalysed by triosephosphate isomerase (TIM): tpiA (Q8852_03390).
2) D-Glyceraldehyde 3-phosphate <=> 3-Phospho-D-glyceroyl phosphate. D-Glyceraldehyde 3-phosphate + Orthophosphate + NAD+ <=> 3-Phospho-D-glyceroyl phosphate + NADH + H+ (R01061, EC 1.2.1.12). Catalysed by glyceraldehyde 3-phosphate dehydrogenase (phosphorylating): gap (Q8852_01835).
3) 3-Phospho-D-glyceroyl phosphate <=> 3-Phospho-D-glycerate. ATP + 3-Phospho-D-glycerate <=> ADP + 3-Phospho-D-glyceroyl phosphate (R01512, EC 2.7.2.3). Catalysed by phosphoglycerate kinase: Q8852_01710.
4) 3-Phospho-D-glycerate <=> 2-Phospho-D-glycerate. 2-Phospho-D-glycerate <=> 3-Phospho-D-glycerate (R01518, EC 5.4.2.12). Catalysed by 2,3-bisphosphoglycerate-independent phosphoglycerate mutase: gpmI (Q8852_02570).
5) 2-Phospho-D-glycerate <=> Phosphoenolpyruvate. 2-Phospho-D-glycerate <=> Phosphoenolpyruvate + H2O (R00658, EC 4.2.1.11). Catalysed by enolase 1/2/3: eno (Q8852_00200).
6) Phosphoenolpyruvate <=> Pyruvate. ATP + Pyruvate <=> ADP + Phosphoenolpyruvate (R00200, EC 2.7.1.40). Catalysed by pyruvate kinase: pyk (Q8852_04035).

## Glycolysis (Embden-Meyerhof pathway), glucose => pyruvate (module M00001, partly present)
1) alpha-D-Glucose <=> alpha-D-Glucose 6-phosphate. Reaction R01786 or R02189 or R09085. No gene is listed for this step.
2) alpha-D-Glucose 6-phosphate <=> D-Fructose 6-phosphate (R13199, EC 5.3.1.9). Catalysed by glucose-6-phosphate isomerase: Q8852_01130, Q8852_01920.
3) D-Fructose 6-phosphate <=> D-Fructose 1,6-bisphosphate. Reaction R00756 or R05805. No gene is listed for this step.
4) D-Fructose 1,6-bisphosphate <=> Glycerone phosphate + D-Glyceraldehyde 3-phosphate (R01068, EC 4.1.2.13). Catalysed by fructose-bisphosphate aldolase, class II: fba (Q8852_00805).
5) Glycerone phosphate <=> D-Glyceraldehyde 3-phosphate. Reaction R01015 (tpiA), as in step 1 of module M00002.
6) D-Glyceraldehyde 3-phosphate <=> 3-Phospho-D-glyceroyl phosphate. Reaction R01061 (gap), as in step 2 of module M00002.
7) 3-Phospho-D-glyceroyl phosphate <=> 3-Phospho-D-glycerate. Reaction R01512 (Q8852_01710), as in step 3 of module M00002.
8) 3-Phospho-D-glycerate <=> 2-Phospho-D-glycerate. Reaction R01518 (gpmI), as in step 4 of module M00002.
9) 2-Phospho-D-glycerate <=> Phosphoenolpyruvate. Reaction R00658 (eno), as in step 5 of module M00002.
10) Phosphoenolpyruvate <=> Pyruvate. Reaction R00200 (pyk), as in step 6 of module M00002.

## Reductive pentose phosphate cycle (Calvin cycle) (module M00165, partly present)
1) CO2 + D-Ribulose 1,5-bisphosphate <=> 3-Phospho-D-glycerate. Reaction R00024. No gene is listed for this step.
2) 3-Phospho-D-glycerate <=> 3-Phospho-D-glyceroyl phosphate. Reaction R01512 (Q8852_01710), as in step 3 of module M00002.
3) 3-Phospho-D-glyceroyl phosphate <=> D-Glyceraldehyde 3-phosphate. Reaction R01061 (gap), as in step 2 of module M00002.
4) D-Glyceraldehyde 3-phosphate <=> Glycerone phosphate. Reaction R01015 (tpiA), as in step 1 of module M00002.
5) D-Glyceraldehyde 3-phosphate + Glycerone phosphate <=> D-Fructose 1,6-bisphosphate. Reaction R01068 (fba), as in step 4 of module M00001.
6) D-Fructose 1,6-bisphosphate <=> D-Fructose 6-phosphate. Reaction R00762. No gene is listed for this step.
7) D-Fructose 6-phosphate + D-Glyceraldehyde 3-phosphate <=> D-Erythrose 4-phosphate + D-Xylulose 5-phosphate. Reaction R01067. No gene is listed for this step.
8) D-Erythrose 4-phosphate + Glycerone phosphate <=> Sedoheptulose 1,7-bisphosphate. Sedoheptulose 1,7-bisphosphate <=> Glycerone phosphate + D-Erythrose 4-phosphate (R01829, EC 4.1.2.13). Catalysed by fructose-bisphosphate aldolase, class II: fba.
9) From the product of step 7: D-Erythrose 4-phosphate + D-Fructose 6-phosphate <=> Sedoheptulose 7-phosphate + D-Glyceraldehyde 3-phosphate. Reaction R08575. No gene is listed for this step.
10) From the product of step 8: Sedoheptulose 1,7-bisphosphate <=> Sedoheptulose 7-phosphate. Reaction R01845. No gene is listed for this step.
11) Sedoheptulose 7-phosphate + D-Glyceraldehyde 3-phosphate <=> D-Ribose 5-phosphate + D-Xylulose 5-phosphate. Reaction R01641. No gene is listed for this step.
12) D-Ribose 5-phosphate <=> D-Ribulose 5-phosphate (R01056, EC 5.3.1.6). Catalysed by ribose 5-phosphate isomerase B: Q8852_01070.
13) From the product of step 11: D-Xylulose 5-phosphate <=> D-Ribulose 5-phosphate. D-Ribulose 5-phosphate <=> D-Xylulose 5-phosphate (R01529, EC 5.1.3.1). Catalysed by ribulose-phosphate 3-epimerase: Q8852_03845.
14) D-Ribulose 5-phosphate <=> D-Ribulose 1,5-bisphosphate. Reaction R01523. No gene is listed for this step.

## C1-unit interconversion, prokaryotes (module M00140, partly present)
1) Tetrahydrofolate <=> 5,10-Methylenetetrahydrofolate. 5,10-Methylenetetrahydrofolate + Glycine + H2O <=> Tetrahydrofolate + L-Serine (R00945, EC 2.1.2.1). Catalysed by glycine hydroxymethyltransferase: glyA (Q8852_01985).
2) 5,10-Methylenetetrahydrofolate <=> 5,10-Methenyltetrahydrofolate. 5,10-Methylenetetrahydrofolate + NADP+ <=> 5,10-Methenyltetrahydrofolate + NADPH (R01220, EC 1.5.1.5). Catalysed by methylenetetrahydrofolate dehydrogenase (NADP+) / methenyltetrahydrofolate cyclohydrolase: Q8852_00740.
3) 5,10-Methenyltetrahydrofolate <=> 10-Formyltetrahydrofolate. 5,10-Methenyltetrahydrofolate + H2O <=> 10-Formyltetrahydrofolate + H+ (R01655, EC 3.5.4.9). Catalysed by methylenetetrahydrofolate dehydrogenase (NADP+) / methenyltetrahydrofolate cyclohydrolase: Q8852_00740.
4) 10-Formyltetrahydrofolate <=> Tetrahydrofolate. Reaction R00943. No gene is listed for this step.

## Coenzyme A biosynthesis, pantothenate => CoA (module M00120, partly present)
1) Pantothenate <=> D-4'-Phosphopantothenate. ATP + Pantothenate <=> ADP + D-4'-Phosphopantothenate (R03018, EC 2.7.1.33). Catalysed by type III pantothenate kinase: Q8852_04150.
2) D-4'-Phosphopantothenate <=> (R)-4'-Phosphopantothenoyl-L-cysteine. Reaction R04230 or R04231. No gene is listed for this step.
3) (R)-4'-Phosphopantothenoyl-L-cysteine <=> Pantetheine 4'-phosphate. Reaction R03269. No gene is listed for this step.
4) Pantetheine 4'-phosphate <=> Dephospho-CoA. ATP + Pantetheine 4'-phosphate <=> Diphosphate + Dephospho-CoA (R03035, EC 2.7.7.3). Catalysed by pantetheine-phosphate adenylyltransferase: coaD (Q8852_04050).
5) Dephospho-CoA <=> CoA. ATP + Dephospho-CoA <=> ADP + CoA (R00130, EC 2.7.1.24). Catalysed by dephospho-CoA kinase: Q8852_02310.

## Methionine degradation (module M00035, partly present)
1) L-Methionine <=> S-Adenosyl-L-methionine. Orthophosphate + Diphosphate + S-Adenosyl-L-methionine <=> ATP + L-Methionine + H2O (R00177, EC 2.5.1.6). Catalysed by S-adenosylmethionine synthetase: metK (Q8852_02000).
2) S-Adenosyl-L-methionine <=> S-Adenosyl-L-homocysteine. S-Adenosyl-L-methionine + DNA cytosine <=> S-Adenosyl-L-homocysteine + 5-Methylcytosine in DNA (R04858, EC 2.1.1.37). Catalysed by DNA (cytosine-5)-methyltransferase 1: Q8852_00430, Q8852_00700, dcm (Q8852_02350), dcm (Q8852_02575), dcm (Q8852_03040), Q8852_03415.
3) S-Adenosyl-L-homocysteine <=> L-Homocysteine. Reaction R00192. No gene is listed for this step.
4) L-Serine + L-Homocysteine <=> L-Cystathionine. Reaction R01290. No gene is listed for this step.

## Further reactions
- alpha-D-Glucose 6-phosphate <=> beta-D-Glucose 6-phosphate (R02739, EC 5.3.1.9). Catalysed by glucose-6-phosphate isomerase: Q8852_01130, Q8852_01920.
- L-Glutamate <=> L-Glutamyl-tRNA(Glu). tRNA(Glu) + L-Glutamate + ATP <=> L-Glutamyl-tRNA(Glu) + Diphosphate + AMP (R05578, EC 6.1.1.24). Catalysed by nondiscriminating glutamyl-tRNA synthetase: gltX (Q8852_00675).
- Uridine <=> alpha-D-Ribose 1-phosphate. Uridine + Orthophosphate <=> Uracil + alpha-D-Ribose 1-phosphate (R01876, EC 2.4.2.2). Catalysed by pyrimidine-nucleoside phosphorylase: Q8852_02440.
- Guanosine <=> alpha-D-Ribose 1-phosphate. Guanosine + Orthophosphate <=> Guanine + alpha-D-Ribose 1-phosphate (R02147, EC 2.4.2.1). Catalysed by purine-nucleoside phosphorylase: deoD (Q8852_02430), deoD (Q8852_02435).
- 5-Amino-6-(5'-phospho-D-ribitylamino)uracil <=> 5-Amino-6-(1-D-ribitylamino)uracil. 5-Amino-6-(5'-phospho-D-ribitylamino)uracil + H2O <=> 5-Amino-6-(1-D-ribitylamino)uracil + Orthophosphate (R07280, EC 3.1.3.104). Catalysed by 5-amino-6-(5-phospho-D-ribitylamino)uracil phosphatase: Q8852_01020.
- Riboflavin <=> FMN. ATP + Riboflavin <=> ADP + FMN (R00549, EC 2.7.1.26). Catalysed by riboflavin kinase / FMN adenylyltransferase: Q8852_03810.
- FMN <=> FAD. ATP + FMN <=> Diphosphate + FAD (R00161, EC 2.7.7.2). Catalysed by riboflavin kinase / FMN adenylyltransferase: Q8852_03810.
- Adenylyl-[sulfur-carrier protein] <=> Thiocarboxy-[sulfur-carrier protein]. [Enzyme]-S-sulfanylcysteine + Adenylyl-[sulfur-carrier protein] + Reduced acceptor <=> AMP + Thiocarboxy-[sulfur-carrier protein] + [Enzyme]-cysteine + Acceptor (R07461, EC 2.8.1.4). Catalysed by tRNA uracil 4-sulfurtransferase: thiI (Q8852_00440).
- Nicotinate D-ribonucleotide <=> Deamino-NAD+. ATP + Nicotinate D-ribonucleotide <=> Diphosphate + Deamino-NAD+ (R03005, EC 2.7.7.18). Catalysed by nicotinate-nucleotide adenylyltransferase: Q8852_02185.
- Deamino-NAD+ <=> NAD+. ATP + Deamino-NAD+ + Ammonia <=> AMP + Diphosphate + NAD+ (R00189, EC 6.3.1.5). Catalysed by NAD+ synthase: nadE (Q8852_03260).
- Anthraniloyl-CoA <=> 2-Methylquinolin-4-ol. Anthraniloyl-CoA + 2 Malonyl-CoA <=> 2-Methylquinolin-4-ol + 3 CO2 + 3 CoA (R12049, EC 2.3.1.-). Catalysed by acyl carrier protein: Q8852_03870.
- Acetate <=> Acetyl phosphate. ATP + Acetate <=> ADP + Acetyl phosphate (R00315, EC 2.7.2.1). Catalysed by acetate kinase: Q8852_04055.
- Inosine <=> Hypoxanthine. Inosine + Orthophosphate <=> Hypoxanthine + alpha-D-Ribose 1-phosphate (R01863, EC 2.4.2.1). Catalysed by purine-nucleoside phosphorylase: deoD.
- Thiamin monophosphate <=> Thiamine. Thiamin monophosphate + H2O <=> Thiamine + Orthophosphate (R02135, EC 3.1.3.100). Catalysed by ribosome biogenesis GTPase / thiamine phosphate phosphatase: rsgA (Q8852_03840).
- 2-trans,6-trans-Farnesal <=> Farnesoic acid. 2-trans,6-trans-Farnesal + NAD+ + H2O <=> Farnesoic acid + NADH + H+ (R08146, EC 1.2.1.3). Catalysed by aldehyde dehydrogenase (NAD+): Q8852_03795.
- dTMP <=> dTDP. ATP + dTMP <=> ADP + dTDP (R02094, EC 2.7.4.9). Catalysed by dTMP kinase: tmk (Q8852_00995).
- L-Aspartate <=> beta-Alanine. L-Aspartate <=> beta-Alanine + CO2 (R00489, EC 4.1.1.15). Catalysed by glutamate decarboxylase: Q8852_04190.
- 3-Aminopropanal <=> beta-Alanine. 3-Aminopropanal + NAD+ + H2O <=> beta-Alanine + NADH + H+ (R00904, EC 1.2.1.3). Catalysed by aldehyde dehydrogenase (NAD+): Q8852_03795.
- AMP <=> ADP. ATP + AMP <=> 2 ADP (R00127, EC 2.7.4.3). Catalysed by adenylate kinase: Q8852_04095.
- GMP <=> GDP. ATP + GMP <=> ADP + GDP (R00332, EC 2.7.4.8). Catalysed by guanylate kinase: gmk (Q8852_03825).
- UMP <=> UDP. ATP + UMP <=> ADP + UDP (R00158, EC 2.7.4.22). Catalysed by uridylate kinase: pyrH (Q8852_01030).
- N4-Acetylaminobutanal <=> 4-Acetamidobutanoate. N4-Acetylaminobutanal + NAD+ + H2O <=> 4-Acetamidobutanoate + NADH + H+ (R05050, EC 1.2.1.3). Catalysed by aldehyde dehydrogenase (NAD+): Q8852_03795.
- 1-Acyl-sn-glycerol 3-phosphate <=> Phosphatidate. Phosphatidate + CoA <=> 1-Acyl-sn-glycerol 3-phosphate + Acyl-CoA (R02241, EC 2.3.1.51). Catalysed by 1-acyl-sn-glycerol-3-phosphate acyltransferase: Q8852_01170.
- 2,5-Dioxopentanoate <=> 2-Oxoglutarate. 2,5-Dioxopentanoate + NADP+ + H2O <=> 2-Oxoglutarate + NADPH + H+ (R00264, EC 1.2.1.3). Catalysed by aldehyde dehydrogenase (NAD+): Q8852_03795.
- L-Glutamate <=> 4-Aminobutanoate. L-Glutamate <=> 4-Aminobutanoate + CO2 (R00261, EC 4.1.1.15). Catalysed by glutamate decarboxylase: Q8852_04190.
- Phosphatidate <=> CDP-diacylglycerol. CTP + Phosphatidate <=> Diphosphate + CDP-diacylglycerol (R01799, EC 2.7.7.41). Catalysed by phosphatidate cytidylyltransferase: Q8852_04145.
- D-Ribose 5-phosphate <=> 5-Phospho-alpha-D-ribose 1-diphosphate. ATP + D-Ribose 5-phosphate <=> AMP + 5-Phospho-alpha-D-ribose 1-diphosphate (R01049, EC 2.7.6.1). Catalysed by ribose-phosphate pyrophosphokinase: Q8852_03730.
- CoA <=> Acyl-carrier protein. CoA + Apo-[acyl-carrier protein] <=> Adenosine 3',5'-bisphosphate + Acyl-carrier protein (R01625, EC 2.7.8.7). Catalysed by holo-[acyl-carrier protein] synthase: Q8852_01165.
- L-Glutamate <=> L-Glutamine. L-Glutamine + H2O <=> L-Glutamate + Ammonia (R00256, EC 3.5.1.2). Catalysed by glutaminase: glsA (Q8852_04195).
- Acetaldehyde <=> Acetate. Acetaldehyde + NAD+ + H2O <=> Acetate + NADH + H+ (R00710, EC 1.2.1.3). Catalysed by aldehyde dehydrogenase (NAD+): Q8852_03795.
- Pyruvate <=> (R)-Lactate. (R)-Lactate + NAD+ <=> Pyruvate + NADH + H+ (R00704, EC 1.1.1.28). Catalysed by D-lactate dehydrogenase: Q8852_00330.
- 3-Sulfino-L-alanine <=> Hypotaurine. 3-Sulfino-L-alanine <=> Hypotaurine + CO2 (R02466, EC 4.1.1.15). Catalysed by glutamate decarboxylase: Q8852_04190.
- Taurine <=> L-Cysteate. L-Cysteate <=> Taurine + CO2 (R01682, EC 4.1.1.15). Catalysed by glutamate decarboxylase: Q8852_04190.
- Phosphoenolpyruvate <=> Pyruvate. Nucleoside triphosphate + Pyruvate <=> NDP + Phosphoenolpyruvate (R02320, EC 2.7.1.40). Catalysed by pyruvate kinase: pyk.
- D-Glutamate <=> D-Glutamine. D-Glutamine + H2O <=> D-Glutamate + Ammonia (R01579, EC 3.5.1.2). Catalysed by glutaminase: glsA.
- 5'-Methylthioadenosine <=> 5'-S-Methyl-5'-thioinosine. 5'-Methylthioadenosine + H2O <=> 5'-S-Methyl-5'-thioinosine + Ammonia (R09660, EC 3.5.4.31). Catalysed by 5-methylthioadenosine/S-adenosylhomocysteine deaminase: Q8852_03305.
- (S)-Methylmalonate semialdehyde <=> Methylmalonate. (S)-Methylmalonate semialdehyde + NAD+ + H2O <=> Methylmalonate + NADH + H+ (R03869, EC 1.2.1.3). Catalysed by aldehyde dehydrogenase (NAD+): Q8852_03795.
- GDP <=> GTP. GTP + Pyruvate <=> GDP + Phosphoenolpyruvate (R00430, EC 2.7.1.40). Catalysed by pyruvate kinase: pyk.
- Guanine <=> GMP. GMP + Diphosphate <=> Guanine + 5-Phospho-alpha-D-ribose 1-diphosphate (R01229, EC 2.4.2.8). Catalysed by hypoxanthine phosphoribosyltransferase: hpt (Q8852_00480).
- Xanthine <=> Xanthosine 5'-phosphate. Xanthosine 5'-phosphate + Diphosphate <=> Xanthine + 5-Phospho-alpha-D-ribose 1-diphosphate (R02142, EC 2.4.2.8). Catalysed by hypoxanthine phosphoribosyltransferase: hpt.
- Xanthosine <=> Xanthine. Xanthosine + Orthophosphate <=> Xanthine + alpha-D-Ribose 1-phosphate (R02297, EC 2.4.2.1). Catalysed by purine-nucleoside phosphorylase: deoD.
- Deoxyguanosine <=> Guanine. Deoxyguanosine + Orthophosphate <=> Guanine + 2-Deoxy-D-ribose 1-phosphate (R01969, EC 2.4.2.1). Catalysed by purine-nucleoside phosphorylase: deoD.
- Tetrahydrofolate <=> 10-Formyltetrahydrofolate. L-Methionyl-tRNA + 10-Formyltetrahydrofolate <=> Tetrahydrofolate + N-Formylmethionyl-tRNA (R03940, EC 2.1.2.9). Catalysed by methionyl-tRNA formyltransferase: fmt (Q8852_02325).
- Adenosine <=> Adenine. Adenosine + Orthophosphate <=> Adenine + alpha-D-Ribose 1-phosphate (R01561, EC 2.4.2.1). Catalysed by purine-nucleoside phosphorylase: deoD.
- AMP <=> Adenine. AMP + Diphosphate <=> Adenine + 5-Phospho-alpha-D-ribose 1-diphosphate (R00190, EC 2.4.2.7). Catalysed by adenine phosphoribosyltransferase: Q8852_03465.
- dATP <=> dADP. dATP + Pyruvate <=> dADP + Phosphoenolpyruvate (R01138, EC 2.7.1.40). Catalysed by pyruvate kinase: pyk.
- dADP <=> dAMP. ATP + dAMP <=> ADP + dADP (R01547, EC 2.7.4.3). Catalysed by adenylate kinase: Q8852_04095.
- Deoxyadenosine <=> Adenine. Deoxyadenosine + Orthophosphate <=> Adenine + 2-Deoxy-D-ribose 1-phosphate (R02557, EC 2.4.2.1). Catalysed by purine-nucleoside phosphorylase: deoD.
- 1-(5'-Phosphoribosyl)-5-amino-4-imidazolecarboxamide <=> 5-Amino-4-imidazolecarboxyamide. 1-(5'-Phosphoribosyl)-5-amino-4-imidazolecarboxamide + Diphosphate <=> 5-Amino-4-imidazolecarboxyamide + 5-Phospho-alpha-D-ribose 1-diphosphate (R04378, EC 2.4.2.7). Catalysed by adenine phosphoribosyltransferase: Q8852_03465.
- Hypoxanthine <=> Deoxyinosine. Deoxyinosine + Orthophosphate <=> Hypoxanthine + 2-Deoxy-D-ribose 1-phosphate (R02748, EC 2.4.2.1). Catalysed by purine-nucleoside phosphorylase: deoD.
- IMP <=> Hypoxanthine. IMP + Diphosphate <=> Hypoxanthine + 5-Phospho-alpha-D-ribose 1-diphosphate (R01132, EC 2.4.2.8). Catalysed by hypoxanthine phosphoribosyltransferase: hpt.
- D-Fructose 1-phosphate <=> Glycerone phosphate. D-Fructose 1-phosphate <=> Glycerone phosphate + D-Glyceraldehyde (R02568, EC 4.1.2.13). Catalysed by fructose-bisphosphate aldolase, class II: fba.
- Cytidine <=> Uridine. Cytidine + H2O <=> Uridine + Ammonia (R01878, EC 3.5.4.5). Catalysed by cytidine deaminase: cdd (Q8852_01090).
- Cytidine <=> Cytosine. Cytidine + Orthophosphate <=> Cytosine + alpha-D-Ribose 1-phosphate (R02296, EC 2.4.2.2). Catalysed by pyrimidine-nucleoside phosphorylase: Q8852_02440.
- CDP <=> CMP. ATP + CMP <=> ADP + CDP (R00512, EC 2.7.4.25). Catalysed by CMP/dCMP kinase: cmk (Q8852_00950).
- dUDP <=> dUMP. ATP + dUMP <=> ADP + dUDP (R02098, EC 2.7.4.9). Catalysed by dTMP kinase: tmk.
- L-Serine <=> 5,10-Methylenetetrahydromethanopterin. L-Serine + 5,6,7,8-Tetrahydromethanopterin <=> 5,10-Methylenetetrahydromethanopterin + Glycine + H2O (R09099, EC 2.1.2.1). Catalysed by glycine hydroxymethyltransferase: glyA.
- alpha-D-Ribose 1-phosphate <=> D-Ribose 5-phosphate (R01057, EC 5.4.2.7). Catalysed by phosphopentomutase: Q8852_04210.
- UMP <=> Uracil. UMP + Diphosphate <=> Uracil + 5-Phospho-alpha-D-ribose 1-diphosphate (R00966, EC 2.4.2.9). Catalysed by uracil phosphoribosyltransferase: upp (Q8852_04390).
- Thiamin diphosphate <=> Thiamin monophosphate. Thiamin diphosphate + H2O <=> Thiamin monophosphate + Orthophosphate (R00615, EC 3.6.1.-). Catalysed by ribosome biogenesis GTPase / thiamine phosphate phosphatase: rsgA.
- Thiamin diphosphate <=> Thiamin triphosphate. Thiamin diphosphate + ADP <=> Thiamin triphosphate + AMP (R11319, EC 2.7.4.3). Catalysed by adenylate kinase: Q8852_04095.
- D-Glucuronolactone <=> D-Glucarate. D-Glucuronolactone + NAD+ + 2 H2O <=> D-Glucarate + NADH + H+ (R02957, EC 1.2.1.3). Catalysed by aldehyde dehydrogenase (NAD+): Q8852_03795.
- Indole-3-acetaldehyde <=> Indole-3-acetate. Indole-3-acetaldehyde + NAD+ + H2O <=> Indole-3-acetate + NADH + H+ (R02678, EC 1.2.1.3). Catalysed by aldehyde dehydrogenase (NAD+): Q8852_03795.
- Nicotinate D-ribonucleotide <=> Nicotinate. Nicotinate D-ribonucleotide + Diphosphate + ADP + Orthophosphate <=> Nicotinate + 5-Phospho-alpha-D-ribose 1-diphosphate + ATP + H2O + H+ (R01724, EC 6.3.4.21). Catalysed by nicotinate phosphoribosyltransferase: Q8852_01780.
- Nicotinate D-ribonucleoside <=> Nicotinate. Nicotinate D-ribonucleoside + Orthophosphate <=> Nicotinate + alpha-D-Ribose 1-phosphate + H+ (R02295, EC 2.4.2.1). Catalysed by purine-nucleoside phosphorylase: deoD.
- dGDP <=> dGTP. dGTP + Pyruvate <=> dGDP + Phosphoenolpyruvate (R01858, EC 2.7.1.40). Catalysed by pyruvate kinase: pyk.
- dGDP <=> dGMP. ATP + dGMP <=> ADP + dGDP (R02090, EC 2.7.4.8). Catalysed by guanylate kinase: gmk.
- dCDP <=> dCMP. ATP + dCMP <=> ADP + dCDP (R01665, EC 2.7.4.25). Catalysed by CMP/dCMP kinase: cmk.
- Thymine <=> Thymidine. Thymidine + Orthophosphate <=> Thymine + 2-Deoxy-D-ribose 1-phosphate (R01570, EC 2.4.2.2). Catalysed by pyrimidine-nucleoside phosphorylase: Q8852_02440.
- S-Adenosyl-L-homocysteine <=> S-Inosyl-L-homocysteine. S-Adenosyl-L-homocysteine + H2O <=> S-Inosyl-L-homocysteine + Ammonia (R00193, EC 3.5.4.28). Catalysed by 5-methylthioadenosine/S-adenosylhomocysteine deaminase: Q8852_03305.
- Propanoate <=> Propanoyl phosphate. ATP + Propanoate <=> ADP + Propanoyl phosphate (R01353, EC 2.7.2.1). Catalysed by acetate kinase: Q8852_04055.
- 4-Aminobutyraldehyde <=> 4-Aminobutanoate. 4-Aminobutyraldehyde + NADP+ + H2O <=> 4-Aminobutanoate + NADPH + H+ (R01986, EC 1.2.1.3). Catalysed by aldehyde dehydrogenase (NAD+): Q8852_03795.
- 4-Aminobutyraldehyde <=> 4-Aminobutanoate. 4-Aminobutyraldehyde + NAD+ + H2O <=> 4-Aminobutanoate + NADH + H+ (R02549, EC 1.2.1.3). Catalysed by aldehyde dehydrogenase (NAD+): Q8852_03795.
- 3'-Phosphoadenylyl sulfate <=> Adenylyl sulfate. 3'-Phosphoadenylyl sulfate + H2O <=> Adenylyl sulfate + Orthophosphate (R00508, EC 3.1.3.7). Catalysed by bifunctional oligoribonuclease and PAP phosphatase NrnA: Q8852_00615, Q8852_00620.
- sn-Glycerol 3-phosphate <=> Glycerone phosphate. sn-Glycerol 3-phosphate + NAD+ <=> Glycerone phosphate + NADH + H+ (R00842, EC 1.1.1.94). Catalysed by glycerol-3-phosphate dehydrogenase (NAD(P)+): Q8852_03860.
- sn-Glycerol 3-phosphate <=> Glycerone phosphate. sn-Glycerol 3-phosphate + NADP+ <=> Glycerone phosphate + NADPH + H+ (R00844, EC 1.1.1.94). Catalysed by glycerol-3-phosphate dehydrogenase (NAD(P)+): Q8852_03860.
- sn-Glycerol 3-phosphate <=> 1-Acyl-sn-glycerol 3-phosphate. Acyl phosphate + sn-Glycerol 3-phosphate <=> 1-Acyl-sn-glycerol 3-phosphate + Orthophosphate (R12241, EC 2.3.1.275). Catalysed by acyl phosphate:glycerol-3-phosphate acyltransferase: plsY (Q8852_00175).
- CDP-diacylglycerol <=> Phosphatidylglycerophosphate. CDP-diacylglycerol + sn-Glycerol 3-phosphate <=> CMP + Phosphatidylglycerophosphate (R01801, EC 2.7.8.5). Catalysed by CDP-diacylglycerol---glycerol-3-phosphate 3-phosphatidyltransferase: pgsA (Q8852_02065).
- Cardiolipin <=> Phosphatidylglycerol. 2 Phosphatidylglycerol <=> Cardiolipin + Glycerol (R07390, EC 2.7.8.-). Catalysed by cardiolipin synthase A/B: Q8852_01060.
- D-Glucose 6-phosphate <=> D-Fructose 6-phosphate (R00771, EC 5.3.1.9). Catalysed by glucose-6-phosphate isomerase: Q8852_01130, Q8852_01920.
- Cys-Gly <=> Glycine + L-Cysteine. Cys-Gly + H2O <=> L-Cysteine + Glycine (R00899, EC 3.4.11.1). Catalysed by leucyl aminopeptidase: Q8852_03580, Q8852_03590.
- R-S-Cysteinylglycine <=> S-Substituted L-cysteine. R-S-Cysteinylglycine + H2O <=> S-Substituted L-cysteine + Glycine (R04951, EC 3.4.11.1). Catalysed by leucyl aminopeptidase: Q8852_03580, Q8852_03590.
- Peptide <=> L-Proline. Peptide + H2O <=> L-Proline + Peptide (R00135, EC 3.4.11.5). Catalysed by proline iminopeptidase: pip (Q8852_04220).
- L-Asparagine <=> L-Aspartate. ATP + L-Aspartate + Ammonia <=> AMP + Diphosphate + L-Asparagine (R00483, EC 6.3.1.1). Catalysed by aspartate--ammonia ligase: Q8852_03345.
- Imidazole-4-acetaldehyde <=> Imidazole-4-acetate. Imidazole-4-acetaldehyde + NAD+ + H2O <=> Imidazole-4-acetate + NADH + H+ (R04065, EC 1.2.1.3). Catalysed by aldehyde dehydrogenase (NAD+): Q8852_03795.
- Nicotinamide-beta-riboside <=> Nicotinamide. Nicotinamide-beta-riboside + Orthophosphate <=> Nicotinamide + alpha-D-Ribose 1-phosphate (R02294, EC 2.4.2.1). Catalysed by purine-nucleoside phosphorylase: deoD.
- Nicotinamide D-ribonucleotide <=> NAD+. ATP + Nicotinamide D-ribonucleotide <=> Diphosphate + NAD+ (R00137, EC 2.7.7.18). Catalysed by nicotinate-nucleotide adenylyltransferase: Q8852_02185.
- Deoxycytidine <=> Deoxyuridine. Deoxycytidine + H2O <=> Deoxyuridine + Ammonia (R02485, EC 3.5.4.5). Catalysed by cytidine deaminase: cdd.
- Deoxyuridine <=> Uracil. Deoxyuridine + Orthophosphate <=> Uracil + 2-Deoxy-D-ribose 1-phosphate (R02484, EC 2.4.2.2, 2.4.2.1). Catalysed by pyrimidine-nucleoside phosphorylase: Q8852_02440; purine-nucleoside phosphorylase: deoD.
- beta-D-Fructose 6-phosphate <=> alpha-D-Glucose 6-phosphate. alpha-D-Glucose 6-phosphate <=> beta-D-Fructose 6-phosphate (R02740, EC 5.3.1.9). Catalysed by glucose-6-phosphate isomerase: Q8852_01130, Q8852_01920.
- 2-Deoxy-D-ribose 1-phosphate <=> 2-Deoxy-D-ribose 5-phosphate (R02749, EC 5.4.2.7). Catalysed by phosphopentomutase: Q8852_04210.
- 2-Deoxy-D-ribose 5-phosphate <=> D-Glyceraldehyde 3-phosphate. 2-Deoxy-D-ribose 5-phosphate <=> D-Glyceraldehyde 3-phosphate + Acetaldehyde (R01066, EC 4.1.2.4). Catalysed by deoxyribose-phosphate aldolase: deoC (Q8852_02445).
- Pantetheine <=> Pantetheine 4'-phosphate. ATP + Pantetheine <=> ADP + Pantetheine 4'-phosphate (R02971, EC 2.7.1.33). Catalysed by type III pantothenate kinase: Q8852_04150.
- 4-Trimethylammoniobutanal <=> 4-Trimethylammoniobutanoate. 4-Trimethylammoniobutanal + NAD+ + H2O <=> 4-Trimethylammoniobutanoate + NADH + H+ (R03283, EC 1.2.1.3). Catalysed by aldehyde dehydrogenase (NAD+): Q8852_03795.
- 2',3'-Cyclic AMP <=> 3'-AMP. 2',3'-Cyclic AMP + H2O <=> 3'-AMP (R03537, EC 3.1.4.16). Catalysed by 2',3'-cyclic-nucleotide 2'-phosphodiesterase: Q8852_00970.
- 2',3'-Cyclic UMP <=> 3'-UMP. 2',3'-Cyclic UMP + H2O <=> 3'-UMP (R03538, EC 3.1.4.16). Catalysed by 2',3'-cyclic-nucleotide 2'-phosphodiesterase: Q8852_00970.
- D-Allose 6-phosphate <=> D-Allulose 6-phosphate (R09030, EC 5.3.1.6). Catalysed by ribose 5-phosphate isomerase B: Q8852_01070.
- L-Selenocysteine <=> L-Alanine + Hydrogen selenide. L-Selenocysteine + Reduced acceptor <=> Hydrogen selenide + L-Alanine + Acceptor (R03599, EC 4.4.1.16). Catalysed by cysteine desulfurase / selenocysteine lyase: Q8852_02200.
- Glutaminyl-tRNA <=> L-Glutamyl-tRNA(Gln). Glutaminyl-tRNA + L-Glutamate + Orthophosphate + ADP <=> L-Glutamyl-tRNA(Gln) + L-Glutamine + ATP + H2O (R03905, EC 6.3.5.7). Catalysed by aspartyl-tRNA(Asn)/glutamyl-tRNA(Gln) amidotransferase subunit A: Q8852_01195; aspartyl-tRNA(Asn)/glutamyl-tRNA(Gln) amidotransferase subunit B: gatB (Q8852_01200); aspartyl-tRNA(Asn)/glutamyl-tRNA(Gln) amidotransferase subunit C: Q8852_01190.
- L-Glutamyl-tRNA(Gln) <=> L-Glutamate. ATP + L-Glutamate + tRNA(Gln) <=> AMP + Diphosphate + L-Glutamyl-tRNA(Gln) (R03651, EC 6.1.1.24). Catalysed by nondiscriminating glutamyl-tRNA synthetase: gltX.
- 2',3'-Cyclic CMP <=> 3'-CMP. 2',3'-Cyclic CMP + H2O <=> 3'-CMP (R03929, EC 3.1.4.16). Catalysed by 2',3'-cyclic-nucleotide 2'-phosphodiesterase: Q8852_00970.
- 5-Hydroxyindoleacetaldehyde <=> 5-Hydroxyindoleacetate. 5-Hydroxyindoleacetaldehyde + NAD+ + H2O <=> 5-Hydroxyindoleacetate + H+ + NADH (R04903, EC 1.2.1.3). Catalysed by aldehyde dehydrogenase (NAD+): Q8852_03795.
- L-Selenomethionine <=> Selenomethionyl-tRNA(Met). ATP + L-Selenomethionine + tRNA(Met) <=> AMP + Diphosphate + Selenomethionyl-tRNA(Met) (R04773, EC 6.1.1.10). Catalysed by methionyl-tRNA synthetase: metG (Q8852_01585).
- 2',3'-Cyclic GMP <=> Guanosine 3'-phosphate. 2',3'-Cyclic GMP + H2O <=> Guanosine 3'-phosphate (R05135, EC 3.1.4.16). Catalysed by 2',3'-cyclic-nucleotide 2'-phosphodiesterase: Q8852_00970.
- trans-3-Chloroacrylic acid <=> trans-3-Chloroallyl aldehyde. trans-3-Chloroallyl aldehyde + H2O <=> trans-3-Chloroacrylic acid + 2 H+ (R05237, EC 1.2.1.3). Catalysed by aldehyde dehydrogenase (NAD+): Q8852_03795.
- cis-3-Chloroacrylic acid <=> cis-3-Chloroallyl aldehyde. cis-3-Chloroallyl aldehyde + H2O <=> cis-3-Chloroacrylic acid + 2 H+ (R05238, EC 1.2.1.3). Catalysed by aldehyde dehydrogenase (NAD+): Q8852_03795.
- Chloroacetic acid <=> Chloroacetaldehyde. Chloroacetaldehyde + NAD+ + H2O <=> Chloroacetic acid + NADH + H+ (R05286, EC 1.2.1.3). Catalysed by aldehyde dehydrogenase (NAD+): Q8852_03795.
- Acyl-[acyl-carrier protein] <=> Acyl phosphate. Acyl-[acyl-carrier protein] + Orthophosphate <=> Acyl phosphate + Acyl-carrier protein (R12240, EC 2.3.1.274). Catalysed by phosphate acyltransferase: plsX (Q8852_03525).

## Other genes on the map
- Q8852_01875: F0F1 ATP synthase subunit A [K02108]
- atpF (Q8852_01885): F0F1 ATP synthase subunit B [K02109]
- atpE (Q8852_01880): ATP synthase F0 subunit C [K02110]
- atpA (Q8852_01895): F0F1 ATP synthase subunit alpha [K02111; EC 7.1.2.2, 7.2.2.1]
- atpD (Q8852_01905): F0F1 ATP synthase subunit beta [K02112; EC 7.1.2.2, 7.2.2.1]
- atpH (Q8852_01890): ATP synthase F1 subunit delta [K02113]
- Q8852_01910: ATP synthase F1 subunit epsilon [K02114]
- atpG (Q8852_01900): ATP synthase F1 subunit gamma [K02115]

## Modules complete in this genome
- Glycolysis, core module involving three-carbon compounds (M00002)
- PRPP biosynthesis, ribose-5P => PRPP (M00005)
- F-type ATPase, prokaryotes and chloroplasts (M00157)

## Related pathways
- Glycolysis / Gluconeogenesis; Pentose phosphate pathway; Fructose and mannose metabolism; Oxidative phosphorylation; Purine metabolism; Pyrimidine metabolism; Alanine, aspartate and glutamate metabolism; Glycine, serine and threonine metabolism; Cysteine and methionine metabolism; Arginine and proline metabolism; Tryptophan metabolism; beta-Alanine metabolism; Taurine and hypotaurine metabolism; Selenocompound metabolism; Cyanoamino acid metabolism; Glutathione metabolism; Glycerolipid metabolism; Glycerophospholipid metabolism; Pyruvate metabolism; Chloroalkane and chloroalkene degradation; One carbon pool by folate; Methane metabolism; Carbon fixation by Calvin cycle; Other carbon fixation pathways; Thiamine metabolism; Riboflavin metabolism; Nicotinate and nicotinamide metabolism; Pantothenate and CoA biosynthesis
